Exchange and demand reactions in an organism or community that the file does not name
Subsystem of bin52_SPAdes_re-assembly_contigs.fa_assembly.RAST.mdl (vicru93/Community-scale-metabolic-modelling-in-AD), a genome-scale metabolic model of an organism or community that the file does not name. It holds 95 reactions.

Boundary reactions, extracellular space, both ways: Gly-Met; Ala-Gln; 4-Hydroxybenzoate; Mn2+; BIOT; H2S; Molybdate; Gly-Phe; O2; L-Arginine; met-L-ala-L; Nitrous oxide; Thiamin; D-Methionine; Cl-; Cu2+; L-Glutamate; H+; Acetate; Ala-Leu; gly-asp-L; Ala-His; Melibiose; Zn2+; L-methionine R-oxide; AMP; Phosphate; Maltohexaose; gly-glu-L; L-Valine; fe3; Gly-Cys; L-Methionine S-oxide; gly-pro-L; Formate; H2O; L-Methionine; Pyruvate; H2; chromate; L-Aspartate; Cys-Gly; Hg2+; ala-L-asp-L; L-Isoleucine; Uracil; D-Lactate; L-Proline; Ala-Ala; tungstate; ala-L-Thr-L; Ornithine; BET; n-Butanol; L-alanylglycine; NH3; NO; gly-asn-L; Propionate; ARSENOBETAINE; CoA; Enterobactin; Gly-Gln; L-Tryptophan; Riboflavin; Ca2+; Sulfite; NADP; K+; Amylotriose; Glycine; Chorismate; Pb; Gly-Tyr; H2S2O3; Sulfate; Tetrathionate; Methanol; Folate; D-Ribose; Fe2+; L-Tyrosine; Fe-enterochlin; ala-L-glu-L; CO2; Gly-Leu; Na+; Cd2+; L-Leucine; Mg; Maltose; Acetaldehyde; Co2+.

Boundary reactions, cytosol, leaves the system: glycogen(n-1); Biomass.